Pathway: Pentose and glucuronate interconversions - Prochlorococcus marinus MIT 9301
KEGG pathway pmg00040
Organism: Prochlorococcus marinus MIT 9301 (Prokaryotes > Bacteria > Cyanobacteriota > Prochlorococcus)
Genes are placed on KEGG's reference pathway by orthology. The organism may not use every step.
Class: Metabolism > Carbohydrate metabolism

Reactions:
UDP-glucose <=> UDP-glucuronate. UDP-glucose + H2O + 2 NAD+ <=> UDP-glucuronate + 2 NADH + 2 H+ (R00286, EC 1.1.1.22). Catalysed by UDPglucose 6-dehydrogenase: ugd (P9301_13981).
D-Ribulose 5-phosphate <=> D-Xylulose 5-phosphate (R01529, EC 5.1.3.1). Catalysed by ribulose-phosphate 3-epimerase: rpe (P9301_08261).
D-Ribulose <=> D-Ribulose 5-phosphate. ATP + D-Ribulose <=> ADP + D-Ribulose 5-phosphate (R01526, EC 2.7.1.47). Catalysed by D-ribulokinase: xylB (P9301_03351).
